Cardiolipin Biosynthesis CL(13:0/a-15:0/i-16:0/25:0) (SMP0196657)

Organism: Homo sapiens
Category: Metabolite Pathway / Metabolic

Summary
Cardiolipin (CL) is an important component of the inner mitochondrial membrane where it constitutes about 20% of the total lipid composition. It is essential for the optimal function of numerous enzymes that are involved in mitochondrial energy metabolism (Wikipedia). Cardiolipin biosynthesis occurs mainly in the mitochondria, but there also exists an alternative synthesis route for CDP-diacylglycerol that takes place in the endoplasmic reticulum. This second route may supplement this pathway. All membrane-localized enzymes are coloured dark green in the image. First, dihydroxyacetone phosphate (or glycerone phosphate) from glycolysis is used by the cytosolic enzyme glycerol-3-phosphate dehydrogenase [NAD(+)] to synthesize sn-glycerol 3-phosphate. Second, the mitochondrial outer membrane enzyme glycerol-3-phosphate acyltransferase esterifies an acyl-group to the sn-1 position of sn-glycerol 3-phosphate to form 1-acyl-sn-glycerol 3-phosphate (lysophosphatidic acid or LPA). Third, the enzyme 1-acyl-sn-glycerol-3-phosphate acyltransferase converts LPA into phosphatidic acid (PA or 1,2-diacyl-sn-glycerol 3-phosphate) by esterifying an acyl-group to the sn-2 position of the glycerol backbone. PA is then transferred to the inner mitochondrial membrane to continue cardiolipin synthesis. Fourth, magnesium-dependent phosphatidate cytidylyltransferase catalyzes the conversion of PA into CDP-diacylglycerol. Fifth, CDP-diacylglycerol--glycerol-3-phosphate 3-phosphatidyltransferase synthesizes phosphatidylglycerophosphate (PGP). Sixth, phosphatidylglycerophosphatase and protein-tyrosine phosphatase dephosphorylates PGP to form phosphatidylglycerol (PG). Last, cardiolipin synthase catalyzes the synthesis of cardiolipin by transferring a phosphatidyl group from a second CDP-diacylglycerol to PG. It requires a divalent metal cation cofactor.

References
PMID 16678169, PMID 21173190, PMID 22409430, PMID 18238778, PMID 24549054, PMID 7772607, PMID 14702039, PMID 17974005